Glyoxylate and dicarboxylate metabolism in an organism or community that the file does not name
Subsystem of E3R09 (sirno/niche_expansion_data), a genome-scale metabolic model of an organism or community that the file does not name. It holds 3 reactions and 4 genes.
The model file names no subsystems; reactions are grouped by the subsystem or pathway that their identifiers have in BiGG, VMH, KEGG or MetaCyc, so a group may be only a fragment of its pathway.

- Formate [cytosol] + 2 Ferricytochrome c6 [periplasm] → CO2 [cytosol] + H+ [cytosol] + 2 Ferrocytochrome c6 [periplasm]. Formate Dehydrogenase (ferrocytochrome c6) (periplasm), no gene assigned.
- Glycine + H2O + O2 → Glyoxylate + Hydrogen peroxide + Ammonium in the cytosol. Glycine oxidase (EC 1.4.3.19, 1.4.3.3), encoded by SEED_fig_6666666_289261_peg_158.
- Glyoxylate + H2O + NAD+ → 2 H+ + NADH + Oxalate in the cytosol. Glyoxylate oxidase, encoded by SEED_fig_6666666_289261_peg_2535 or SEED_fig_6666666_289261_peg_3318 or SEED_fig_6666666_289261_peg_7.

Genes: SEED_fig_6666666_289261_peg_2535, SEED_fig_6666666_289261_peg_3318, SEED_fig_6666666_289261_peg_7, SEED_fig_6666666_289261_peg_158